One subsystem of AGORA2 Bacteroides cellulosilyticus DSM 14838, a genome-scale metabolic model of Bacteroides cellulosilyticus DSM 14838, version 2.01: 13 reactions and 12 genes.

1. 3,4-Dihydroxy-2-butanone-4-phosphate synthase, EC 4.1.99.12
   D-ribulose 5-phosphate(2-) => 3,4-dihydroxy-2-butanone 4-phosphate + Formate + H+  (cytosol)
   Genes: 537012.5.1464_6.peg
   MetaNetX MNXR26412

2. riboflavin synthase, EC 2.5.1.9
   4-(1-D-Ribitylamino)-5-aminouracil + 3,4-dihydroxy-2-butanone 4-phosphate => 6,7-Dimethyl-8-(1-D-ribityl)lumazine + 2 H2O + phosphate  (cytosol)
   Genes: 537012.5.2954_8.peg
   MetaNetX MNXR82301

3. riboflavin synthase, EC 2.5.1.9
   2 6,7-Dimethyl-8-(1-D-ribityl)lumazine => 4-(1-D-Ribitylamino)-5-aminouracil + Riboflavin  (cytosol)
   Genes: 537012.5.494_10.peg
   MetaNetX MNXR84099

4. Riboflavin Kinase, EC 2.7.1.26
   ATP + Riboflavin => ADP + FMN + H+  (cytosol)
   Genes: 537012.5.2238_17_19.peg
   KEGG R00549; MetaNetX MNXR103429

5. FMN Adenylyltransferase, EC 2.7.7.2
   ATP + FMN + H+ => FAD + Diphosphate  (cytosol)
   Genes: 537012.5.2238_17_19.peg
   Rhea 17240; KEGG R00161; MetaNetX MNXR95501

6. diaminohydroxyphosphoribosylaminopryrimidine deaminase (25drapp), EC 3.5.4.26
   2,5-Diamino-6-(ribosylamino)-4-(3H)-pyrimidinone 5-phosphate + H2O + H+ => 5-Amino-6-(5-phosphoribosylamino)uracil + Ammonium  (cytosol)
   Genes: 537012.5.2133_2_5.peg

7. 5-amino-6-(5-phosphoribosylamino)uracil reductase, EC 1.1.1.193
   5-Amino-6-(5-phosphoribosylamino)uracil + H+ + NADPH => 5-Amino-6-(5-phosphoribitylamino)uracil + NADP+  (cytosol)
   Genes: 537012.5.2133_2_5.peg
   MetaNetX MNXR745

8. pyrimidine phosphatase, EC 3.1.3.-
   5-Amino-6-(5-phosphoribitylamino)uracil + H2O => 4-(1-D-Ribitylamino)-5-aminouracil + phosphate  (cytosol)
   MetaNetX MNXR4352

9. Ferroxidase, EC 1.16.3.1
   4 Fe2+ + 4 H+ + O2 => 4 Fe3+ + 2 H2O  (cytosol)
   Genes: 537012.5.peg.1431
   MetaNetX MNXR2250

10. GTP cyclohydrolase II, EC 3.5.4.25
   GTP + 3 H2O => 2,5-Diamino-6-hydroxy-4-(5-phosphoribosylamino)-pyrimidine + Formate + 2 H+ + Diphosphate  (cytosol)
   Genes: 537012.5.1464_6.peg
   MetaNetX MNXR2835

11. diaminohydroxyphosphoribosylaminopyrimidine deaminase, EC 3.5.4.26
   2,5-Diamino-6-hydroxy-4-(5-phosphoribosylamino)-pyrimidine + H2O + H+ => 5-Amino-6-(5-phosphoribosylamino)uracil + Ammonium  (cytosol)
   Genes: 537012.5.peg.2133
   MetaNetX MNXR82287

12. GTP diphosphokinase, EC 2.7.6.5
   ATP + GTP => AMP + Guanosine 3-diphosphate 5-triphosphate + H+  (cytosol)
   Genes: 537012.5.peg.2653 or 537012.5.peg.4117
   MetaNetX MNXR69192

13. 5-Nucleotidase (dTMP), EC 3.1.3.35, 3.1.3.5, 3.1.3.89
   H2O + NMN => phosphate + N-Ribosylnicotinamide  (cytosol)
   Genes: (537012.5.peg.2068 and 537012.5.peg.2069) or 537012.5.peg.5033
   MetaNetX MNXR15016

Genes: 537012.5.2133_2_5.peg, 537012.5.1464_6.peg, 537012.5.peg.2133, 537012.5.peg.1431, 537012.5.2238_17_19.peg, 537012.5.peg.2653, 537012.5.peg.4117, 537012.5.peg.2068, 537012.5.peg.2069, 537012.5.peg.5033, 537012.5.2954_8.peg, 537012.5.494_10.peg

Subsystem: Vitamin B2 metabolism